iCR744 (SophiaSantos/DesignOptimizationMicrobialCommunities): Pyruvate metabolism
Organism: an organism or community that the file does not name
6 reactions.
The model file names no subsystems; reactions are grouped by the subsystem or pathway that their identifiers have in BiGG, VMH, KEGG or MetaCyc, so a group may be only a fragment of its pathway.

reaction | equation | compartment | EC | gene rule | PMID
Alcohol dehydrogenase (ethanol) | nad + etoh <=> acald + h + nadh | cytosol | 1.1.1.1, 1.1.1.71 | - | -
ACALDi | acald + coa + nad => h + nadh + accoa | cytosol | - | - | -
Phosphotransacetylase | pi + accoa <=> coa + actp | cytosol | 2.3.1.8 | - | -
Acetate kinase | ac + atp <=> adp + actp | cytosol | 2.7.2.1, 2.7.2.15 | - | -
Acetyl-CoA hydrolase | h2o + accoa => h + coa + ac | cytosol | 3.1.2.1 | - | -
Acetyl-CoA synthetase | coa + ac + atp => amp + ppi + accoa | cytosol | 6.2.1.1 | - | -